Cardiolipin Biosynthesis CL(18:1(9Z)/22:5(4Z,7Z,10Z,13Z,16Z)/18:4(6Z,9Z,12Z,15Z)/14:0) (SMP0654946)

Organism: Rattus norvegicus
Category: Metabolite Pathway / Metabolic
Propagated by homology from S

Description:
Cardiolipin (CL) is an important component of the inner mitochondrial membrane where it constitutes about 20% of the total lipid composition. It is essential for the optimal function of numerous enzymes that are involved in mitochondrial energy metabolism (Wikipedia). Cardiolipin biosynthesis occurs mainly in the mitochondria, but there also exists an alternative synthesis route for CDP-diacylglycerol that takes place in the endoplasmic reticulum. This second route may supplement this pathway. All membrane-localized enzymes are coloured dark green in the image. First, dihydroxyacetone phosphate (or glycerone phosphate) from glycolysis is used by the cytosolic enzyme glycerol-3-phosphate dehydrogenase [NAD(+)] to synthesize sn-glycerol 3-phosphate. Second, the mitochondrial outer membrane enzyme glycerol-3-phosphate acyltransferase esterifies an acyl-group to the sn-1 position of sn-glycerol 3-phosphate to form 1-acyl-sn-glycerol 3-phosphate (lysophosphatidic acid or LPA). Third, the enzyme 1-acyl-sn-glycerol-3-phosphate acyltransferase converts LPA into phosphatidic acid (PA or 1,2-diacyl-sn-glycerol 3-phosphate) by esterifying an acyl-group to the sn-2 position of the glycerol backbone. PA is then transferred to the inner mitochondrial membrane to continue cardiolipin synthesis. Fourth, magnesium-dependent phosphatidate cytidylyltransferase catalyzes the conversion of PA into CDP-diacylglycerol. Fifth, CDP-diacylglycerol--glycerol-3-phosphate 3-phosphatidyltransferase synthesizes phosphatidylglycerophosphate (PGP). Sixth, phosphatidylglycerophosphatase and protein-tyrosine phosphatase dephosphorylates PGP to form phosphatidylglycerol (PG). Last, cardiolipin synthase catalyzes the synthesis of cardiolipin by transferring a phosphatidyl group from a second CDP-diacylglycerol to PG. It requires a divalent metal cation cofactor.

References:
PMID 15057822, PMID 22673903, PMID 15489334, PMID 15632090